KBase model GCF_000242595.2, a genome-scale metabolic model of Spirochaeta africana DSM 8902: subsystems with one or two reactions
The model file names no subsystems; reactions are grouped by the subsystem or pathway that their identifiers have in BiGG, VMH, KEGG or MetaCyc, so a group may be only a fragment of its pathway.

1. ATP:D-fructose-6-phosphate 1-phosphotransferase, EC 2.7.1.11
   ATP + D-fructose-6-phosphate ⇌ ADP + H+ + D-fructose-1,6-bisphosphate  (cytosol)
   Genes: SPIAF_RS02440
2. D-fructose-1,6-bisphosphate D-glyceraldehyde-3-phosphate-lyase (glycerone-phosphate-forming), EC 4.1.2.13
   D-fructose-1,6-bisphosphate ⇌ Glycerone-phosphate + Glyceraldehyde3-phosphate  (cytosol)
   Genes: SPIAF_RS03130
Subsystem: Methane metabolism

1. O3-acetyl-L-serine:thiosulfate 2-amino-2-carboxyethyltransferase (reducing, L-cysteine-forming), EC 2.5.1.47, 2.5.1.49
   H2S2O3 + O-Acetyl-L-serine + trdrd → Acetate + H+ + Sulfite + L-Cysteine + trdox  (cytosol)
   Genes: SPIAF_RS10130
Subsystem: Cysteine Metabolism

1. ATP:acetate phosphotransferase, EC 2.7.2.1, 2.7.2.15
   ATP + Acetate ⇌ ADP + Acetylphosphate  (cytosol)
   Genes: SPIAF_RS12375 and SPIAF_RS05760
2. acetyl-CoA:phosphate acetyltransferase, EC 2.3.1.8
   Phosphate + Acetyl-CoA ⇌ CoA + Acetylphosphate  (cytosol)
   Genes: SPIAF_RS10910
Subsystem: Taurine and hypotaurine metabolism

1. H2Ot5
   H2O [cytosol] → H2O [extracellular space]
Subsystem: Transport, Vacuolar

1. 1D-myo-Inositol 1-phosphate phosphohydrolase, EC 3.1.3.25
   H2O + Inositol 1-phosphate → Phosphate + L-Inositol  (cytosol)
   Genes: SPIAF_RS01215
2. 1D-myo-Inositol 4-phosphate phosphohydrolase, EC 3.1.3.25
   H2O + Inositol 4-phosphate → Phosphate + L-Inositol  (cytosol)
   Genes: SPIAF_RS01215
Subsystem: Inositol phosphate metabolism

1. dihydroorotic acid (menaquinone-8), EC 1.3.3.1
   S-Dihydroorotate + Menaquinone 8 → Orotate + Menaquinol 8  (cytosol)
   Genes: SPIAF_RS06690 and SPIAF_RS06685
Subsystem: Purine and Pyrimidine Biosynthesis

1. acetaldehyde:NAD+ oxidoreductase (CoA-acetylating), EC 1.2.1.10
   NAD + CoA + Acetaldehyde ⇌ NADH + Acetyl-CoA + H+  (cytosol)
   Genes: SPIAF_RS00655 and SPIAF_RS12145
2. L-Phenylalanine:2-oxoglutarate aminotransferase, EC 2.6.1.1, 2.6.1.5, 2.6.1.57
   2-Oxoglutarate + L-Phenylalanine ⇌ L-Glutamate + Phenylpyruvate  (cytosol)
   Genes: SPIAF_RS04840
Subsystem: Phenylalanine metabolism

1. Acetyl-CoA:acetyl-CoA C-acetyltransferase, EC 2.3.1.9
   2 Acetyl-CoA ⇌ CoA + Acetoacetyl-CoA  (cytosol)
   Genes: SPIAF_RS12830 or SPIAF_RS12830
Subsystem: Fatty Acid Degradation

1. (5-Glutamyl)-peptide:amino-acid 5-glutamyltransferase, EC 2.3.2.2
   L-Glutamate + L-3-Cyanoalanine ⇌ H2O + gamma-Glutamyl-beta-cyanoalanine  (cytosol)
   Genes: SPIAF_RS04685 and SPIAF_RS04690
Subsystem: Cyanoamino acid metabolism

1. trans-hexaprenyltranstransferase, EC 2.5.1.-, 2.5.1.30
   Isopentenyldiphosphate + all-trans-Hexaprenyl diphosphate → PPi + H+ + all-trans-Heptaprenyl diphosphate  (cytosol)
   Genes: SPIAF_RS00410
Subsystem: Teichoic acid biosynthesis

1. Sedoheptulose 1,7-bisphosphate D-glyceraldehyde-3-phosphate-lyase, EC 4.1.2.-, 4.1.2.13
   Sedoheptulose 1,7-bisphosphate ⇌ Glycerone-phosphate + D-Erythrose4-phosphate  (cytosol)
   Genes: SPIAF_RS03130
2. D-Fructose 6-phosphate:D-glyceraldehyde-3-phosphate glycolaldehyde transferase, EC 2.2.1.1
   D-fructose-6-phosphate + Glyceraldehyde3-phosphate ⇌ D-Xylulose5-phosphate + D-Erythrose4-phosphate  (cytosol)
   Genes: SPIAF_RS13675 or SPIAF_RS00645 or SPIAF_RS00640
Subsystem: Carbon fixation in photosynthetic organisms

1. Undecaprenyl-diphospho-N-acetylmuramoyl-(N-acetylglucosamine)-, EC 6.3.1.2
   ATP + NH3 + Undecaprenyl-diphospho-N-acetylmuramoyl-(N-acetylglucosamine)-L-alanyl-D-glutamyl-L-lysyl-D-alanyl-D-alanine → ADP + Phosphate + H+ + Undecaprenyl-diphospho-N-acetylmuramoyl-(N-acetylglucosamine)-L-alanyl-D-glutaminyl-L-lysyl-D-alanyl-D-alanine  (cytosol)
   Genes: SPIAF_RS05940 and SPIAF_RS01545
Subsystem: Peptidoglycan Metabolism

1. acetyl-CoA:acetoacetyl-CoA C-acetyltransferase (thioester-hydrolysing, carboxymethyl-forming), EC 2.3.3.10, 4.1.3.5
   H2O + Acetyl-CoA + Acetoacetyl-CoA → CoA + H+ + HMG-CoA  (cytosol)
   Genes: SPIAF_RS01900
Subsystem: Synthesis and degradation of ketone bodies

1. ATP:lipoate adenylyltransferase, EC 2.7.7.63
   ATP + Lipoate ⇌ PPi + Lipoyl-AMP  (cytosol)
   Genes: SPIAF_RS14180 and SPIAF_RS13845
Subsystem: Lipoic acid metabolism

1. Superoxide:superoxide oxidoreductase, EC 1.15.1.1
   2 H+ + 2 O2- → O2 + H2O2  (cytosol)
   Genes: SPIAF_RS05145
Subsystem: superoxide radicals degradation

1. GTP 7,8-8,9-dihydrolase, EC 3.5.4.16
   H2O + GTP → Formate + H+ + 7,8-Dihydroneopterin 3'-triphosphate  (cytosol)
   Genes: SPIAF_RS07990
2. 1,4-dihydroxy-2-naphthoate octaprenyltransferase, EC 2.5.1.74
   1-4-Dihydroxy-2-naphthoate + Farnesylfarnesylgeraniol → CO2 + PPi + 2-Demethylmenaquinol 8  (cytosol)
Subsystem: superpathway of chorismate metabolism

1. 6-Amino-2-oxohexanoate cyclation
   2-Oxo-6-aminocaproate → H2O + H+ + delta1-Piperideine-2-carboxylate  (cytosol)
2. L-Lysine 2,3-aminomutase, EC 5.4.3.2
   L-Lysine ⇌ L-beta-Lysine  (cytosol)
   Genes: SPIAF_RS08230
Subsystem: Lysine degradation

1. carbonate hydro-lyase (carbon-dioxide-forming), EC 4.2.1.1
   H+ + H2CO3 ⇌ H2O + CO2  (cytosol)
   Genes: SPIAF_RS10250
Subsystem: Nitrogen metabolism

1. Farnesyl diphosphate:Isopentenyl diphosphate farnesyl cistransferase, EC 2.5.1.-
   Isopentenyldiphosphate + Farnesyldiphosphate → PPi + H+ + trans,trans,cis-Geranylgeranyl diphosphate  (cytosol)
   Genes: SPIAF_RS09850
Subsystem: rubber biosynthesis

1. glutathione gamma-glutamylaminopeptidase, EC 2.3.2.2, 3.4.19.13
   H2O + GSH ⇌ L-Glutamate + Cys-Gly  (cytosol)
   Genes: SPIAF_RS04685 and SPIAF_RS04690
2. L-cysteinylglycine dipeptidase, EC 3.4.11.1, 3.4.11.2, 3.4.11.23
   H2O + Cys-Gly ⇌ Glycine + L-Cysteine  (cytosol)
   Genes: (SPIAF_RS08020 and SPIAF_RS07365) or SPIAF_RS01585
Subsystem: Glutathione metabolism

1. rxn11040, EC 1.1.1.343, 1.1.1.44
   NAD + 6-Phospho-D-gluconate ⇌ NADH + CO2 + D-Ribulose5-phosphate  (cytosol)
   Genes: SPIAF_RS06280
Subsystem: heterolactic fermentation

1. alanine racemase, EC 5.1.1.1
   L-Alanine ⇌ D-Alanine  (cytosol)
   Genes: SPIAF_RS13625
2. D-AlanineD-Alanine ligase (ADP-forming), EC 6.3.2.4
   ATP + 2 D-Alanine → ADP + Phosphate + H+ + Ala-Ala  (cytosol)
Subsystem: D-Alanine metabolism

1. Acetoacetate:CoA ligase (AMP-forming), EC 6.2.1.16
   ATP + CoA + Acetoacetate → PPi + AMP + H+ + Acetoacetyl-CoA  (cytosol)
   Genes: SPIAF_RS00430 and SPIAF_RS08745 and SPIAF_RS08450 and SPIAF_RS06455 and SPIAF_RS04590 and SPIAF_RS05430 and SPIAF_RS06450
Subsystem: Butanoate metabolism

1. dihydronicotinamide adenine dinucleotide-coenzyme Q reductase, EC 1.6.5.2, 1.6.5.3, 1.6.5.9
   NADH + H+ + Ubiquinone-8 → NAD + Ubiquinol-8  (cytosol)
   Genes: SPIAF_RS03610 and SPIAF_RS00405
Subsystem: aerobic respiration I (cytochrome c)

1. geranylgeranyl-diphosphate:isopentenyl-diphosphate transtransferase, EC 2.5.1.81
   Isopentenyldiphosphate + Geranylgeranyl diphosphate → PPi + H+ + pendp  (cytosol)
   Genes: SPIAF_RS00410
Subsystem: ophiobolin F biosynthesis

1. UDP-N-acetyl-D-glucosamine:undecaprenyl-phosphate N-acetyl-D-glucosamine phosphotransferase, EC 2.7.8.33
   UDP-N-acetylglucosamine + Undecaprenylphosphate ⇌ UMP + Undecaprenyl diphospho N-acetyl-glucosamine  (cytosol)
   Genes: SPIAF_RS00340
Subsystem: enterobacterial common antigen biosynthesis

1. PPTT, EC 2.5.1.-, 2.5.1.33
   Isopentenyldiphosphate + pendp → PPi + H+ + all-trans-Hexaprenyl diphosphate  (cytosol)
   Genes: SPIAF_RS00410
Subsystem: Quinone Biosynthesis

1. acyl-coenzyme A ligase, EC 6.2.1.3
   ATP + CoA + ocdca → PPi + AMP + H+ + strcoa  (cytosol)
   Genes: SPIAF_RS00430 and SPIAF_RS08745 and SPIAF_RS08450 and SPIAF_RS04590 and SPIAF_RS06455 and SPIAF_RS05430 and SPIAF_RS06450
2. acyl-coenzyme A ligase, EC 6.2.1.3
   ATP + CoA + Myristic acid → PPi + AMP + H+ + Myristoyl-CoA  (cytosol)
   Genes: SPIAF_RS00430 and SPIAF_RS08745 and SPIAF_RS08450 and SPIAF_RS04590 and SPIAF_RS06455 and SPIAF_RS05430 and SPIAF_RS06450
Subsystem: long-chain fatty acid activation

1. potassium transport out via proton antiport, EC 2.A.37.-.-
   H+ [extracellular space] + K+ [cytosol] ⇌ H+ [cytosol] + K+ [extracellular space]
   Genes: SPIAF_RS02605 or SPIAF_RS02600
Subsystem: Channel-type facilitator

1. UDPglucose:D-glucose-6-phosphate 1-alpha-D-glucosyltransferase, EC 2.4.1.15
   UDP-glucose + D-glucose-6-phosphate ⇌ UDP + Trehalose 6-phosphate  (cytosol)
   Genes: SPIAF_RS05915
Subsystem: trehalose biosynthesis I

1. adenylate kinase (Inorganic triphosphate)
   AMP + Triphosphate ⇌ ADP + PPi  (cytosol)
   Genes: SPIAF_RS10645
Subsystem: Nucleotide Metabolism

1. (S)-dihydroorotate:quinone oxidoreductase, EC 1.3.3.1, 1.3.5.2
   S-Dihydroorotate + Ubiquinone-8 → Orotate + Ubiquinol-8  (cytosol)
   Genes: SPIAF_RS06690 and SPIAF_RS06685
Subsystem: superpathway of histidine, purine, and pyrimidine biosynthesis

1. Potassium uptake, EC 1.A.1.-.-
   K+ [extracellular space] ⇌ K+ [cytosol]
   Genes: SPIAF_RS13385 and SPIAF_RS12385
Subsystem: Transport, Outer Membrane Porin

1. ATP:Sedoheptulose 7-phosphate 1-phosphotransferase, EC 2.7.1.11
   ATP + Sedoheptulose7-phosphate ⇌ ADP + H+ + Sedoheptulose 1,7-bisphosphate  (cytosol)
   Genes: SPIAF_RS02440
Subsystem: sedoheptulose bisphosphate bypass

1. D-glucose-6-phosphate:NADP+ 1-oxidoreductase, EC 1.1.1.363, 1.1.1.49
   NADP + D-glucose-6-phosphate ⇌ NADPH + H+ + 6-phospho-D-glucono-1-5-lactone  (cytosol)
   Genes: SPIAF_RS00995
Subsystem: pentose phosphate pathway (oxidative branch) I

1. fatty-acid--CoA ligase (octadecenoate)
   ATP + CoA + octadecenoate → PPi + AMP + Octadecenoyl-CoA  (cytosol)
   Genes: SPIAF_RS00430 and SPIAF_RS08745 and SPIAF_RS08450 and SPIAF_RS06455 and SPIAF_RS04590 and SPIAF_RS05430 and SPIAF_RS06450
Subsystem: Fatty acid activation

1. 3-isopropylmalate dehydrogenase
   NAD + 2-Isopropylmalate → NADH + CO2 + 4MOP  (cytosol)
Subsystem: Valine, leucine, and isoleucine metabolism

1. L-Aspartate-4-semialdehyde hydro-lyase (adding pyruvate and cyclizing), EC 4.2.1.52
   Pyruvate + L-Aspartate4-semialdehyde → 2 H2O + H+ + Dihydrodipicolinate  (cytosol)
Subsystem: L-lysine biosynthesis I

1. b-ketoacyl synthetase (n-C16:1)
   13 NADPH + Acetyl-CoA + 19 H+ + 7 Malonyl-CoA → 6 H2O + 13 NADP + 8 CoA + 7 CO2 + hexadecenoate  (cytosol)
2. b-ketoacyl synthetase (n-C18:1)
   15 NADPH + Acetyl-CoA + 22 H+ + 8 Malonyl-CoA → 7 H2O + 15 NADP + 9 CoA + 8 CO2 + octadecenoate  (cytosol)
Subsystem: Fatty acid synthesis

1. D-arabinose-5-phosphate aldose-ketose-isomerase, EC 5.3.1.13
   D-Ribulose5-phosphate → D-Arabinose5-phosphate  (cytosol)
Subsystem: superpathway of (Kdo)2-lipid A biosynthesis

1. fumarate reductase, EC 1.3.99.1
   Fumarate + 2-Demethylmenaquinol 8 → Succinate + 2-Demethylmenaquinone 8  (cytosol)
Subsystem: Citric Acid Cycle

1. heptosyltransferase I (LPS core synthesis), EC 2.4.-.-
   3 H+ + kdo2-lipid a + ADP-L-glycero-D-manno-heptose → ADP + heptosyl-kdo2-lipidA  (cytosol)
2. heptosyltransferase II (LPS core synthesis), EC 2.-.-.-
   ADP-L-glycero-D-manno-heptose + heptosyl-kdo2-lipidA → ADP + heptosyl-heptosyl-kdo2-lipidA  (cytosol)
Subsystem: Lipid A-core biosynthesis (E. coli K-12)

1. diaminopimelate dehydrogenase
   NADPH + NH3 + 2 H+ + tetrahydrodipicolinate → NADP + meso-2,6-Diaminopimelate  (cytosol)
Subsystem: Threonine and Lysine Metabolism

1. b-ketoacyl synthetase (n-C14:0)
   12 NADPH + Acetyl-CoA + 17 H+ + 6 Malonyl-CoA → 5 H2O + 12 NADP + 7 CoA + 6 CO2 + Myristic acid  (cytosol)
Subsystem: Lipids

1. 4-methyl-2-oxopentanoate:NAD+ oxidoreductase (CoA-mehtylpropanoylating), EC 1.2.1.25
   NAD + CoA + 4MOP → NADH + CO2 + Isovaleryl-CoA  (cytosol)
Subsystem: L-leucine degradation I

1. 4-Hydroxybenzaldehyde:NADP+ oxidoreductase, EC 1.2.1.7
   H2O + NADP + p-Hydroxybenzaldehyde → NADPH + 2 H+ + 4-Hydroxybenzoate  (cytosol)
Subsystem: Toluene degradation

1. Fatty acid oxidation (n-C16:1)
   7 H2O + ATP + 7 NAD + 8 CoA + 6 FAD + hexadecenoate → 7 NADH + PPi + AMP + 8 Acetyl-CoA + 2 H+ + 6 FADH2  (cytosol)
Subsystem: Fatty Acid Metabolism

1. (S)-3-methyl-2-oxopentanoate:NAD+ 2-oxidoreductase (CoA-methylbutanoylating), EC 1.2.1.-, 1.2.1.25
   NAD + CoA + 3MOP → NADH + CO2 + 2-Methylbutyryl-CoA  (cytosol)
Subsystem: L-isoleucine degradation I